AU3 (SystemsBioinformatics/pub-data): map00920
Organism: Lactiplantibacillus plantarum WCFS1
15 reactions and 16 genes.

- Hydrogen cyanide + Thiosulfate → Thiocyanate + H+ + Sulfite in the cytosol. Cyanide sulfurtransferase (EC 2.8.1.1), encoded by lp_1576.
- Sulfite + 5 H+ + 3 NADPH → 3 H2O + 3 NADP+ + Hydrogen sulfide in the cytosol. Sulfite reductase (NADPH2) (EC 1.8.1.2), encoded by (lp_1477) or (lp_2794).
- O-Succinyl-L-homoserine + Hydrogen sulfide ⇌ L-Homocysteine + H+ + Succinate in the cytosol. O-succinylhomoserine lyase (H2S) (EC 2.5.1.-, 2.5.1.48), encoded by (lp_0255) or (lp_2536).
- Hydrogen sulfide + O-Acetyl-L-serine → H+ + L-Cysteine + Acetate in the cytosol. Cysteine synthase (EC 2.5.1.47, 2.5.1.65), encoded by (lp_2536) or (lp_0256).
- O Acetyl L homoserine C6H11NO4 + L-Cysteine ⇌ L-Cystathionine + Acetate + H+ in the cytosol. Metb1 (rev) (EC 2.5.1.48), encoded by (lp_0255) or (lp_2634).
- O-Succinyl-L-homoserine + L-Cysteine → H+ + Succinate + L-Cystathionine in the cytosol. O-succinylhomoserine lyase (L-cysteine) (EC 2.5.1.48), encoded by (lp_0255) or (lp_2634) or (lp_2536).
- L-Homoserine + Succinyl-CoA → CoA + O-Succinyl-L-homoserine in the cytosol. Homoserine O-succinyltransferase (EC 2.3.1.46), encoded by lp_2537.
- H2O + ATP C10H12N5O13P3 + Sulfate + GTP C10H12N5O14P3 → Phosphate + GDP C10H12N5O11P2 + Diphosphate + Adenosine 5'-phosphosulfate in the cytosol. Sulfate adenyltransferase (EC 2.7.7.4), encoded by lp_2119.
- ATP C10H12N5O13P3 + Adenosine 5'-phosphosulfate → ADP C10H12N5O10P2 + H+ + 3'-Phosphoadenylyl sulfate in the cytosol. Adenylyl-sulfate kinase (EC 2.7.1.25), encoded by (lp_2107) or (lp_1198) or (lp_1379).
- H2O + 3'-Phosphoadenylyl sulfate → Phosphate + Adenosine 5'-phosphosulfate in the cytosol. 3'-Phospho-5'-adenylyl sulfate 3'-phosphohydrolase (EC 3.1.3.7), encoded by lp_2147.
- 3'-Phosphoadenylyl sulfate + Reduced thioredoxin → Oxidized thioredoxin + Sulfite + Adenosine 3',5'-bisphosphate + 2 H+ in the cytosol. Phosphoadenylyl-sulfate reductase (thioredoxin) (EC 1.8.4.8), encoded by lp_2270.
- H2O + Adenosine 3',5'-bisphosphate → AMP C10H12N5O7P + Phosphate in the cytosol. 3',5'-bisphosphate nucleotidase (EC 3.1.3.7, 3.1.3.97), encoded by lp_2147.
- L-Serine + Acetyl-CoA ⇌ CoA + O-Acetyl-L-serine in the cytosol. Serine O-acetyltransferase (EC 2.3.1.30), encoded by lp_0254.
- Thiosulfate + O-Acetyl-L-serine → Acetate + S-Sulfo-L-cysteine in the cytosol. O-acetyl-L-serine sulfhydrylase (EC 2.5.1.47), encoded by (lp_2634) or (lp_0256).
- H+ + ATP C10H12N5O13P3 + Sulfate → Adenosine 5'-phosphosulfate + Diphosphate in the cytosol. Sulfate adenylyltransferase (EC 2.7.7.4), encoded by lp_1378.

Genes: lp_2147, lp_1576, lp_2634, lp_0256, lp_1477, lp_2794, lp_0255, lp_2536, lp_2107, lp_1198, lp_1379, lp_2537, lp_2119, lp_0254, lp_1378, lp_2270